Lysine biosynthesis in Lacticaseibacillus rhamnosus
Subsystem of Lactobacillus rhamnosus strain L156.4 (Tjmoutinho/Lactobacillus), a genome-scale metabolic model of Lacticaseibacillus rhamnosus. It holds 8 reactions and 6 genes.
The model file names no subsystems; reactions are grouped by the subsystem or pathway that their identifiers have in BiGG, VMH, KEGG or MetaCyc, so a group may be only a fragment of its pathway.

- 2-Oxoglutarate + N-acetyl-LL-2,6-diaminopimelate ⇌ L-Glutamate + L-2-Acetamido-6-oxopimelate in the cytosol. Acetyl-L,L-diaminopimelate aminotransferase (EC 2.6.1.-), encoded by 47715_._248_._peg_._1967 or 47715_._248_._peg_._535.
- H2O + Acetyl-CoA + tetrahydrodipicolinate ⇌ CoA + L-2-Acetamido-6-oxopimelate in the cytosol. Acetyl-CoA:L-2,3,4,5-tetrahydrodipicolinate N2-acetyltransferase (EC 2.3.1.89), encoded by 47715_._248_._peg_._1728.
- H2O + N-acetyl-LL-2,6-diaminopimelate ⇌ Acetate + LL-2,6-Diaminopimelate in the cytosol. N6-Acetyl-LL-2,6-diaminoheptanedioate amidohydrolase (EC 3.5.1.47), encoded by 47715_._248_._peg_._1727.
- LL-2,6-Diaminopimelate ⇌ meso-2,6-Diaminopimelate in the cytosol. LL-2,6-Diaminoheptanedioate 2-epimerase (EC 5.1.1.7), encoded by 47715_._248_._peg_._1733.
- H+ + meso-2,6-Diaminopimelate ⇌ CO2 + L-Lysine in the cytosol. meso-2,6-diaminoheptanedioate carboxy-lyase (L-lysine-forming) (EC 4.1.1.20), encoded by 47715_._248_._peg_._1729.
- ATP + meso-2,6-Diaminopimelate + UDP-N-acetylmuramoyl-L-alanyl-D-glutamate → ADP + Phosphate + H+ + UDP-N-acetylmuramoyl-L-alanyl-D-gamma-glutamyl-meso-2-6-diaminopimelate in the cytosol. UDP-N-acetylmuramoyl-L-alanyl-D-glutamate:(L)-meso-2,6-diaminoheptanedioate gamma-ligase (ADP-forming) (EC 6.3.2.13), no gene assigned.
- ATP + Ala-Ala + UDP-N-acetylmuramoyl-L-alanyl-D-gamma-glutamyl-meso-2-6-diaminopimelate → ADP + Phosphate + H+ + UDP-N-acetylmuramoyl-L-alanyl-D-glutamyl-6-carboxy-L-lysyl-D-alanyl- D-alanine in the cytosol. UDP-N-acetylmuramoyl-L-alanyl-D-glutamyl-meso-2,6-diaminoheptanedioate:D-alanyl-D-alanine ligase(ADP-forming) (EC 6.3.2.10, 6.3.2.15), no gene assigned.
- L-2-Amino-6-oxopimelate → H2O + H+ + tetrahydrodipicolinate in the cytosol. rxn03012 (EC 3.5.99.-), no gene assigned.

Genes: 47715_._248_._peg_._1967, 47715_._248_._peg_._535, 47715_._248_._peg_._1728, 47715_._248_._peg_._1733, 47715_._248_._peg_._1727, 47715_._248_._peg_._1729